A KEGG organism pathway
Organism: Azoarcus sp. CIB (Prokaryotes > Bacteria > Betaproteobacteria > Azoarcus)
Genes are placed on KEGG's reference pathway by orthology. The organism may not use every step.

Interactions and regulation (reference wiring, genes placed by orthology)
Key: -> activation, -| inhibition, => induced expression, =| repressed expression, --- binding, -+- dissociation, ..> indirect effect, -/- lost interaction, ... state change.
AzCIB_4651 [ptsI] -> AzCIB_4650 [ptsH] (phosphorylation)
AzCIB_4650 [ptsH] -> AzCIB_4649 [manXa] (phosphorylation)
AzCIB_4649 [manXa] is linked to D-Mannose 6-phosphate (relation type not given)
D-Mannose is linked to AzCIB_4649 [manXa] (relation type not given)
Nitrogen is linked to AzCIB_4263 [ptsN] (relation type not given)

Genes
AzCIB_4651: PEP-utilizing enzyme, component EI of PTS system [K08483; EC 2.7.3.9]
AzCIB_4650: sugar transport PTS system phosphocarrier protein HPr [K02784]
AzCIB_4649: putative IIA component of sugar transport PTS system [K02793; EC 2.7.1.191]
AzCIB_4263: phosphotransferase system mannitol/fructose-specific IIA domain-containing protein [K02806; EC 2.7.1.-]

The pathway described above: Phosphotransferase system (PTS) - Azoarcus sp. CIB
KEGG pathway azi02060
Class: Environmental Information Processing > Membrane transport
